One subsystem of AGORA2 Streptococcus sanguinis SK408, a genome-scale metabolic model of Streptococcus sanguinis SK408, version 2.01: 7 reactions and 16 genes.

- Farnesyl diphosphate ⇌ alpha-Farnesene + Diphosphate in the cytosol. (2E,6E)-farnesyl-diphosphate diphosphate-lyase(alpha-farnesene-forming), encoded by HMPREF9391_RS09860 or WP_002917021.1.
- 2 H+ + Hydroxymethylglutaryl-CoA + 2 NADH → CoA + (R)-mevalonate + 2 NAD+ in the cytosol. Hydroxymethylglutaryl CoA reductase (ir) (EC 1.1.1.88), encoded by HMPREF9391_RS01125. MetaNetX MNXR14942.
- ATP + (R)-mevalonate → (R)-5-phosphonatomevalonate(3-) + ADP + H+ in the cytosol. Mevalonate Kinase (ATP) Cytosol, encoded by (HMPREF9391_RS01105 or mvk [WP_002901524.1]) or (WP_002917665.1 or HMPREF9391_RS04880). MetaNetX MNXR3507.
- (R)-5-phosphonatomevalonate(3-) + ATP → (R)-5-Diphosphomevalonate + ADP in the cytosol. Phosphomevalonate Kinase, Cytosol, encoded by DQM63_RS09890 [WP_002914415.1] or HMPREF9391_RS01115. MetaNetX MNXR69766.
- (R)-5-Diphosphomevalonate + ATP → ADP + CO2 + Isopentenyl diphosphate + phosphate in the cytosol. Diphosphomevalonate Decarboxylase, Cytosol, encoded by (mvaD [WP_002901522.1] or HMPREF9391_RS01110) or (DQM63_RS01320 [WP_002914090.1] or WP_002917761.1). MetaNetX MNXR68753.
- Isopentenyl diphosphate ⇌ Dimethylallyl diphosphate in the cytosol. Isopentenyl-Diphosphate D-Isomerase (EC 5.3.3.2), encoded by HMPREF9391_RS01120. Rhea 23287; KEGG R01123; MetaNetX MNXR100796.
- CoA + H+ + Hydroxymethylglutaryl-CoA ⇌ Acetoacetyl-CoA + Acetyl-CoA + H2O in the cytosol. Hydroxymethylglutaryl CoA synthase (EC 2.3.3.10), encoded by DQM63_RS09875 [WP_002901517.1] or HMPREF9391_RS01130. MetaNetX MNXR100660.

Genes: mvaD, HMPREF9391_RS01110, DQM63_RS01320, WP_002917761.1, HMPREF9391_RS09860, WP_002917021.1, HMPREF9391_RS01125, DQM63_RS09875, HMPREF9391_RS01130, HMPREF9391_RS01120, HMPREF9391_RS01105, mvk, WP_002917665.1, HMPREF9391_RS04880, DQM63_RS09890, HMPREF9391_RS01115

Subsystem: Squalene and cholesterol synthesis